One subsystem of Path2Models BMID000000140442, a genome-scale metabolic model of Bifidobacterium bifidum (strain S17): 4 reactions and 6 genes.
The model assigns no subsystems; reactions are grouped by the KEGG pathway of their KEGG reaction, so a group may be only a fragment of its pathway. Arrows are two-way because the pipeline did not curate directions.

reaction | equation | compartment | EC | gene rule | PMID
Digalactosylceramide galactohydrolase | H2O + lactosyl-N-acylsphingosine <=> D-galactosyl-N-acylsphingosine + D-galactopyranose | intracellular | 3.2.1.22 | BBIF_1754 | -
Acylneuraminyl hydrolase | H2O + GM4 <=> H(+) + N-acetylneuraminate + D-galactosyl-N-acylsphingosine | intracellular | 3.2.1.18 | BBIF_1733 or BBIF_1734 | -
R06099 | H2O + lactosyl-N-acylsphingosine <=> beta-D-glucosyl-(1<->1)-ceramide + D-galactopyranose | intracellular | 3.2.1.23 | BBIF_0188 or BBIF_0507 or BBIF_1406 | -
UDP-galactose:beta-D-glucosyl-(1<->1)-ceramide beta-1,4-galactosyltransferase | H(+) + UDP + lactosyl-N-acylsphingosine <=> beta-D-glucosyl-(1<->1)-ceramide + UDP-alpha-D-galactose | intracellular | 2.4.1.274, 2.4.1.275 | BBIF_0188 or BBIF_0507 or BBIF_1406 | -

Subsystem: Sphingolipid metabolism